Organism: Homo sapiens
Category: Metabolic

Summary:
A triglyceride (TG, triacylglycerol, TAG, or triacylglyceride) is an ester derived from glycerol and three fatty acids. Triglycerides are the main constituents of body fat in humans and other animals, as well as vegetable fat. They are also present in the blood to enable the bidirectional transference of adipose fat and blood glucose from the liver, and are a major component of human skin oils. (Wikipedia) De novo biosynthesis of triglycerides is also known as the phosphatidic acid pathway, and it is mainly associated with the liver and adipose tissue. All membrane-localized enzymes are coloured dark green in the image. First, dihydroxyacetone phosphate (or glycerone phosphate) from glycolysis is used by the cytosolic enzyme glycerol-3-phosphate dehydrogenase [NAD(+)] to synthesize sn-glycerol 3-phosphate. Second, the mitochondrial outer membrane enzyme glycerol-3-phosphate acyltransferase esterifies an acyl-group to the sn-1 position of sn-glycerol 3-phosphate to form 1-acyl-sn-glycerol 3-phosphate (lysophosphatidic acid or LPA). The next three steps are localized to the endoplasmic reticulum membrane. The enzyme 1-acyl-sn-glycerol-3-phosphate acyltransferase converts LPA into phosphatidic acid (1,2-diacyl-sn-glycerol 3-phosphate) by esterifying an acyl-group to the sn-2 position of the glycerol backbone. Next, magnesium-dependent phosphatidate phosphatase catalyzes the conversion of phosphatidic acid into diacylglycerol. Last, the enzyme diacylglycerol O-acyltransferase synthesizes triacylglycerol from diacylglycerol and a fatty acyl-CoA.

Proteins:
Glycerol-3-phosphate acyltransferase 1, mitochondrial (GPAM, Q9HCL2); Glycerol-3-phosphate dehydrogenase [NAD(+)], cytoplasmic (GPD1, P21695); 1-acyl-sn-glycerol-3-phosphate acyltransferase alpha (AGPAT1, Q99943); Diacylglycerol O-acyltransferase 1 (DGAT1, O75907); Phosphatidate phosphatase LPIN1 (LPIN1, Q14693)

Metabolites:
Anteisoheneicosanoyl-CoA; Coenzyme A; DG(a-21:0/i-22:0/0:0); Dihydroxyacetone phosphate; Glycerol 3-phosphate; Hydrogen Ion; Isodocosanoyl-CoA; Isoheneicosanoyl-CoA; LPA(a-21:0/0:0); NAD; NADH; PA(a-21:0/i-22:0); Phosphate; TG(a-21:0/i-22:0/i-21:0); Water

Reactions and transport:
1. NADH + Dihydroxyacetone phosphate + Hydrogen Ion => NAD + Glycerol 3-phosphate; catalysed by Glycerol-3-phosphate dehydrogenase [NAD(+)], cytoplasmic (GPD1)
2. Anteisoheneicosanoyl-CoA + Glycerol 3-phosphate => Coenzyme A + LPA(a-21:0/0:0); catalysed by Glycerol-3-phosphate acyltransferase 1, mitochondrial (GPAM)
3. Isodocosanoyl-CoA + LPA(a-21:0/0:0) => Coenzyme A + PA(a-21:0/i-22:0); catalysed by 1-acyl-sn-glycerol-3-phosphate acyltransferase alpha (AGPAT1)
4. Water + PA(a-21:0/i-22:0) => DG(a-21:0/i-22:0/0:0) + Phosphate; catalysed by Phosphatidate phosphatase LPIN1 (LPIN1)
5. Isoheneicosanoyl-CoA + DG(a-21:0/i-22:0/0:0) => Coenzyme A + TG(a-21:0/i-22:0/i-21:0); catalysed by Diacylglycerol O-acyltransferase 1 (DGAT1)

Linked pathways:
Glycolysis via Dihydroxyacetone phosphate

References:
PMID 18238778, PMID 21873652, PMID 16214399, PMID 8944226, PMID 24549054, PMID 7772607, PMID 14702039, PMID 17974005

Pathway: De Novo Triacylglycerol Biosynthesis TG(a-21:0/i-22:0/i-21:0) (SMP0038703, PW039607)